One subsystem of AGORA2 Salmonella enterica subsp enterica serovar Hadar str RI 05P066, a genome-scale metabolic model of Salmonella enterica subsp enterica serovar Hadar str RI 05P066, version 2.01: 3 reactions and 1 gene.

1. 3-fluorocyclohexadiene-cis,cis-1,2-diol-1-carboxylate:NAD+oxidoreductase (decarboxylating)
   3-Fluorocyclohexadiene-cis,cis-1,2-diol-1-carboxylate + Nicotinamide adenine dinucleotide -> 3-Fluorocatechol + Carbon dioxide + Nicotinamide adenine dinucleotide - reduced  (cytosol)
   Genes: WP_001112171.1

2. 4-fluorocyclohexadiene-cis,cis-1,2-diol-1-carboxylate:NAD+oxidoreductase (decarboxylating)
   4-Fluorocyclohexadiene-cis,cis-1,2-diol-1-carboxylate + Nicotinamide adenine dinucleotide <-> 4-Fluorocatechol + Carbon dioxide + Nicotinamide adenine dinucleotide - reduced  (cytosol)
   Genes: WP_001112171.1

3. 5-Fluorocyclohexadiene-cis,cis-1,2-diol-1-carboxylate:NAD+oxidoreductase (decarboxylating)
   5-Fluorocyclohexadiene-cis,cis-1,2-diol-1-carboxylate + Nicotinamide adenine dinucleotide <-> 4-Fluorocatechol + Carbon dioxide + Nicotinamide adenine dinucleotide - reduced  (cytosol)
   Genes: WP_001112171.1

Subsystem: Fluorobenzoate degradation